One subsystem of Rhodosporidium toruloides-GEM_v1.3.0 (SysBioChalmers/MESBcourse), a genome-scale metabolic model of Rhodotorula toruloides NP11: 11 reactions and 8 genes.
The model file names no subsystems; reactions are grouped by the subsystem or pathway that their identifiers have in BiGG, VMH, KEGG or MetaCyc, so a group may be only a fragment of its pathway.

reaction | equation | compartment | EC | gene rule | PMID
1,3-beta-glucan synthase | UDP-D-glucose [cytoplasm] => (1->3)-beta-D-glucan [cell envelope] + H+ [cytoplasm] + UDP [cytoplasm] | several | 2.4.1.34 | RHTO_05280 | -
catalase | 2 hydrogen peroxide => 2 H2O + oxygen | cytoplasm | 1.11.1.6 | RHTO_01370 | -
catalase | 2 hydrogen peroxide => 2 H2O + oxygen | peroxisome | 1.11.1.6 | RHTO_01370 | -
catalase | 2 hydrogen peroxide => 2 H2O + oxygen | peroxisome | 1.11.1.6 | RHTO_02929 | -
glycerol-3-phosphate dehydrogenase (NAD) | dihydroxyacetone phosphate + H+ + NADH => glycerol 3-phosphate + NAD | cytoplasm | 1.1.1.8 | RHTO_02273 | -
glycerol-3-phosphate dehydrogenase (NAD) | dihydroxyacetone phosphate + H+ + NADH => glycerol 3-phosphate + NAD | cytoplasm | 1.1.1.8 | RHTO_08013 | -
glycerol-3-phosphate dehydrogenase (NAD) | dihydroxyacetone phosphate + H+ + NADH => glycerol 3-phosphate + NAD | mitochondrion | 1.1.1.8 | RHTO_02273 | -
glycerol-3-phosphate dehydrogenase (NAD) | dihydroxyacetone phosphate + H+ + NADH => glycerol 3-phosphate + NAD | mitochondrion | 1.1.1.8 | RHTO_08013 | -
L-lactaldehyde:NADP+ 1-oxidoreductase | H+ + methylglyoxal + NADPH => (S)-lactaldehyde + NADP(+) | cytoplasm | 1.1.1.-, 1.1.1.21, 1.1.1.265, 1.1.1.283 | RHTO_00641 | -
L-lactaldehyde:NADP+ 1-oxidoreductase | H+ + methylglyoxal + NADPH => (S)-lactaldehyde + NADP(+) | cytoplasm | 1.1.1.-, 1.1.1.21, 1.1.1.265, 1.1.1.283 | RHTO_03406 | -
L-lactaldehyde:NADP+ 1-oxidoreductase | H+ + methylglyoxal + NADPH => (S)-lactaldehyde + NADP(+) | cytoplasm | 1.1.1.-, 1.1.1.21, 1.1.1.265, 1.1.1.283 | RHTO_03963 | -

Genes: RHTO_05280, RHTO_01370, RHTO_02929, RHTO_02273, RHTO_08013, RHTO_00641, RHTO_03406, RHTO_03963

Subsystem: MAPK signaling pathway - yeast